One subsystem of Gut microbiome atlas model msp_0686, a genome-scale metabolic model of [Ruminococcus] sp. CAG:382 (metagenomic species pangenome msp_0686): 10 reactions.
The model file names no subsystems; reactions are grouped by the subsystem or pathway that their identifiers have in BiGG, VMH, KEGG or MetaCyc, so a group may be only a fragment of its pathway.

1. 5'-deoxy-5-fluorocytidine aminohydrolase, EC 3.5.4.5
   NH3 + Doxifluridine → H2O + H+ + 5'-Deoxy-5-fluorocytidine  (cytosol)

2. 5-fluorouridine monophosphate:diphosphate, EC 2.4.2.10
   PRPP + 5-FU → PPi + 5-Fluorouridine monophosphate  (cytosol)

3. ATP:5-fluorouridine 5'-phosphotransferase, EC 2.7.1.48
   ATP + 5-Fluorouridine ⇌ ADP + 5-Fluorouridine monophosphate  (cytosol)

4. ATP:5-fluorodeoxyuridine 5'-phosphotransferase, EC 2.7.1.21
   ATP + Floxuridine → ADP + 5-Fluorodeoxyuridine monophosphate  (cytosol)

5. 6-thioinosine 5'-monophosphate:diphosphate, EC 2.4.2.8
   PRPP + Mercaptopurine ⇌ PPi + 6-Thioinosine 5'-monophosphate  (cytosol)

6. 6-thioinosine 5'-monophosphate:NAD+ oxidoreductase, EC 1.1.1.205
   H2O + NAD + 6-Thioinosine 5'-monophosphate ⇌ NADH + H+ + 6-Thioxanthine 5'-monophosphate  (cytosol)

7. 6-methylthiopurine 5'-monophosphate ribonucleotide:diphosphate, EC 2.4.2.8
   PRPP + 6-Methylmercaptopurine → PPi + 6-Methylthioinosine-5'-monophosphate  (cytosol)

8. 6-thioguanosine monophosphate:diphosphate, EC 2.4.2.8
   PRPP + Thioguanine ⇌ PPi + 6-Thioguanosine monophosphate  (cytosol)

9. 6-thioxanthine 5'-monophosphate:L-glutamine amido-ligase, EC 6.3.5.2
   PPi + AMP + L-Glutamate + H+ + 6-Thioguanosine monophosphate → H2O + ATP + L-Glutamine + 6-Thioxanthine 5'-monophosphate  (cytosol)

10. SN38 glucuronide glucuronosohydrolase, EC 3.2.1.31
   H2O + SN-38G → Glucuronate + SN-38  (cytosol)

Subsystem: Drug metabolism - other enzymes